Valine, leucine and isoleucine degradation - Mycobacterium sp. JS623
KEGG pathway msa00280
Organism: Mycobacterium sp. JS623 (Prokaryotes > Bacteria > Actinomycetota > Mycobacterium)
The steps and any description are KEGG's general ones. This genome's genes are matched to them by orthology.
Class: Metabolism > Amino acid metabolism

[Propanoyl-CoA metabolism, propanoyl-CoA => succinyl-CoA (module M00741, complete in this genome)]
(1) Propanoyl-CoA => (S)-Methylmalonyl-CoA. ATP + Propanoyl-CoA + HCO3- <=> ADP + Orthophosphate + (S)-Methylmalonyl-CoA (R01859, EC 6.4.1.3). Catalysed by acetyl-CoA/propionyl-CoA/long-chain acyl-CoA carboxylase, biotin carboxylase, biotin carboxyl carrier protein: Mycsm_01330; acetyl-CoA/propionyl-CoA carboxylase carboxyl transferase subunit: Mycsm_03982; propionyl-CoA/long-chain acyl-CoA carboxylase carboxyl transferase subunit: Mycsm_01337; acyl-CoA carboxylase epsilon subunit: Mycsm_01336.
(2) (S)-Methylmalonyl-CoA <=> (R)-Methylmalonyl-CoA. (R)-Methylmalonyl-CoA <=> (S)-Methylmalonyl-CoA (R02765, EC 5.1.99.1). Catalysed by methylmalonyl-CoA/ethylmalonyl-CoA epimerase: Mycsm_04633.
(3) (R)-Methylmalonyl-CoA <=> Succinyl-CoA (R00833, EC 5.4.99.2). Catalysed by methylmalonyl-CoA mutase: Mycsm_02913, Mycsm_02914; methylmalonyl-CoA mutase, N-terminal domain: Mycsm_04594; methylmalonyl-CoA mutase, C-terminal domain: Mycsm_04593.

[Leucine degradation, leucine => acetoacetate + acetyl-CoA (module M00036, partly present)]
(1) L-Leucine <=> 4-Methyl-2-oxopentanoate. L-Leucine + 2-Oxoglutarate <=> 4-Methyl-2-oxopentanoate + L-Glutamate (R01090, EC 2.6.1.42). Catalysed by branched-chain amino acid aminotransferase: Mycsm_03913, Mycsm_00269.
(2) 4-Methyl-2-oxopentanoate + Enzyme N6-(lipoyl)lysine => [Dihydrolipoyllysine-residue (2-methylpropanoyl)transferase] S-(3-methylbutanoyl)dihydrolipoyllysine. 4-Methyl-2-oxopentanoate + Thiamin diphosphate <=> 3-Methyl-1-hydroxybutyl-ThPP + CO2 (R07601, EC 1.2.4.4). Catalysed by 2-oxoisovalerate dehydrogenase E1 component subunit alpha: Mycsm_01823, Mycsm_04389; 2-oxoisovalerate dehydrogenase E1 component subunit beta: Mycsm_01824, Mycsm_04388; 2-oxoisovalerate dehydrogenase E1 component: Mycsm_02338. Then: 3-Methyl-1-hydroxybutyl-ThPP + Enzyme N6-(lipoyl)lysine <=> [Dihydrolipoyllysine-residue (2-methylpropanoyl)transferase] S-(3-methylbutanoyl)dihydrolipoyllysine + Thiamin diphosphate (R07602, EC 1.2.4.4). Catalysed by 2-oxoisovalerate dehydrogenase E1 component subunit alpha: Mycsm_01823, Mycsm_04389; 2-oxoisovalerate dehydrogenase E1 component subunit beta: Mycsm_01824, Mycsm_04388; 2-oxoisovalerate dehydrogenase E1 component: Mycsm_02338.
(3) [Dihydrolipoyllysine-residue (2-methylpropanoyl)transferase] S-(3-methylbutanoyl)dihydrolipoyllysine => 3-Methylbutanoyl-CoA + Enzyme N6-(dihydrolipoyl)lysine. 3-Methylbutanoyl-CoA + Enzyme N6-(dihydrolipoyl)lysine <=> CoA + [Dihydrolipoyllysine-residue (2-methylpropanoyl)transferase] S-(3-methylbutanoyl)dihydrolipoyllysine (R04097, EC 2.3.1.168). Catalysed by 2-oxoisovalerate dehydrogenase E2 component (dihydrolipoyl transacylase): Mycsm_04387, Mycsm_01825.
(4) Enzyme N6-(dihydrolipoyl)lysine => Enzyme N6-(lipoyl)lysine. Enzyme N6-(dihydrolipoyl)lysine + NAD+ <=> Enzyme N6-(lipoyl)lysine + NADH + H+ (R07618, EC 1.8.1.4). Catalysed by dihydrolipoyl dehydrogenase: Mycsm_00516, Mycsm_01826, Mycsm_03597.
(5) From the product of step 3: 3-Methylbutanoyl-CoA => 3-Methylcrotonyl-CoA. 3-Methylbutanoyl-CoA + FAD <=> 3-Methylcrotonyl-CoA + FADH2 (R04095, EC 1.3.8.7). Catalysed by acyl-CoA dehydrogenase: Mycsm_05267, Mycsm_04532, Mycsm_00059, Mycsm_01565, Mycsm_04007, Mycsm_04516, Mycsm_04647, Mycsm_00438, Mycsm_04958, Mycsm_00166, Mycsm_04527, Mycsm_01554, Mycsm_04168, Mycsm_01958, Mycsm_00261, Mycsm_06282.
(6) 3-Methylcrotonyl-CoA => 3-Methylglutaconyl-CoA. ATP + 3-Methylcrotonyl-CoA + HCO3- <=> ADP + Orthophosphate + 3-Methylglutaconyl-CoA (R04138, EC 6.4.1.4). Catalysed by 3-methylcrotonyl-CoA carboxylase alpha subunit: Mycsm_04393; 3-methylcrotonyl-CoA carboxylase beta subunit: Mycsm_04394.
(7) 3-Methylglutaconyl-CoA <=> (S)-3-Hydroxy-3-methylglutaryl-CoA. Reaction R02085. No gene is listed for this step.
(8) (S)-3-Hydroxy-3-methylglutaryl-CoA => Acetoacetate. (S)-3-Hydroxy-3-methylglutaryl-CoA <=> Acetyl-CoA + Acetoacetate (R01360, EC 4.1.3.4). Catalysed by hydroxymethylglutaryl-CoA lyase: Mycsm_01556, Mycsm_01812, Mycsm_04651.

[Further reactions]
- 3-Methyl-2-oxobutanoic acid + Thiamin diphosphate => 2-Methyl-1-hydroxypropyl-ThPP. 3-Methyl-2-oxobutanoic acid + Thiamin diphosphate <=> 2-Methyl-1-hydroxypropyl-ThPP + CO2 (R07599, EC 1.2.4.4). Catalysed by 2-oxoisovalerate dehydrogenase E1 component subunit alpha: Mycsm_01823, Mycsm_04389; 2-oxoisovalerate dehydrogenase E1 component subunit beta: Mycsm_01824, Mycsm_04388; 2-oxoisovalerate dehydrogenase E1 component: Mycsm_02338.
- 2-Methyl-1-hydroxypropyl-ThPP + Enzyme N6-(lipoyl)lysine <=> [Dihydrolipoyllysine-residue (2-methylpropanoyl)transferase] S-(2-methylpropanoyl)dihydrolipoyllysine + Thiamin diphosphate (R07600, EC 1.2.4.4). Catalysed by 2-oxoisovalerate dehydrogenase E1 component subunit alpha: Mycsm_01823, Mycsm_04389; 2-oxoisovalerate dehydrogenase E1 component subunit beta: Mycsm_01824, Mycsm_04388; 2-oxoisovalerate dehydrogenase E1 component: Mycsm_02338.
- (S)-3-Methyl-2-oxopentanoic acid + Thiamin diphosphate => 2-Methyl-1-hydroxybutyl-ThPP. (S)-3-Methyl-2-oxopentanoic acid + Thiamin diphosphate <=> 2-Methyl-1-hydroxybutyl-ThPP + CO2 (R07603, EC 1.2.4.4). Catalysed by 2-oxoisovalerate dehydrogenase E1 component subunit alpha: Mycsm_01823, Mycsm_04389; 2-oxoisovalerate dehydrogenase E1 component subunit beta: Mycsm_01824, Mycsm_04388; 2-oxoisovalerate dehydrogenase E1 component: Mycsm_02338.
- Enzyme N6-(lipoyl)lysine + 2-Methyl-1-hydroxybutyl-ThPP => [Dihydrolipoyllysine-residue (2-methylpropanoyl)transferase] S-(2-methylbutanoyl)dihydrolipoyllysine + Thiamin diphosphate. 2-Methyl-1-hydroxybutyl-ThPP + Enzyme N6-(lipoyl)lysine <=> [Dihydrolipoyllysine-residue (2-methylpropanoyl)transferase] S-(2-methylbutanoyl)dihydrolipoyllysine + Thiamin diphosphate (R07604, EC 1.2.4.4). Catalysed by 2-oxoisovalerate dehydrogenase E1 component subunit alpha: Mycsm_01823, Mycsm_04389; 2-oxoisovalerate dehydrogenase E1 component subunit beta: Mycsm_01824, Mycsm_04388; 2-oxoisovalerate dehydrogenase E1 component: Mycsm_02338.
- [Dihydrolipoyllysine-residue (2-methylpropanoyl)transferase] S-(2-methylbutanoyl)dihydrolipoyllysine => (S)-2-Methylbutanoyl-CoA + Enzyme N6-(dihydrolipoyl)lysine. (S)-2-Methylbutanoyl-CoA + Enzyme N6-(dihydrolipoyl)lysine <=> CoA + [Dihydrolipoyllysine-residue (2-methylpropanoyl)transferase] S-(2-methylbutanoyl)dihydrolipoyllysine (R03174, EC 2.3.1.168). Catalysed by 2-oxoisovalerate dehydrogenase E2 component (dihydrolipoyl transacylase): Mycsm_04387, Mycsm_01825.
- (S)-2-Methylbutanoyl-CoA => 2-Methylbut-2-enoyl-CoA. (S)-2-Methylbutanoyl-CoA + Acceptor <=> 2-Methylbut-2-enoyl-CoA + Reduced acceptor (R03172, EC 1.3.8.5, 1.3.8.7). Catalysed by acyl-CoA dehydrogenase: Mycsm_05267, Mycsm_04532, Mycsm_00059, Mycsm_01565, Mycsm_04007, Mycsm_04516, Mycsm_04647, Mycsm_00438, Mycsm_04958, Mycsm_00166, Mycsm_04527, Mycsm_01554, Mycsm_04168, Mycsm_01958, Mycsm_00261, Mycsm_06282; short-chain 2-methylacyl-CoA dehydrogenase: Mycsm_04392.
- 2-Methylbut-2-enoyl-CoA => (2S,3S)-3-Hydroxy-2-methylbutanoyl-CoA. (2S,3S)-3-Hydroxy-2-methylbutanoyl-CoA <=> 2-Methylbut-2-enoyl-CoA + H2O (R04204, EC 4.2.1.17). Catalysed by enoyl-CoA hydratase: Mycsm_05094, Mycsm_04385, Mycsm_02894, Mycsm_02194; 3-hydroxyacyl-CoA dehydrogenase / enoyl-CoA hydratase / 3-hydroxybutyryl-CoA epimerase: Mycsm_05491.
- (2S,3S)-3-Hydroxy-2-methylbutanoyl-CoA <=> 2-Methylacetoacetyl-CoA. (2S,3S)-3-Hydroxy-2-methylbutanoyl-CoA + NAD+ <=> 2-Methylacetoacetyl-CoA + NADH + H+ (R04203, EC 1.1.1.35). Catalysed by 3-hydroxyacyl-CoA dehydrogenase / enoyl-CoA hydratase / 3-hydroxybutyryl-CoA epimerase: Mycsm_05491.
- 2-Methylacetoacetyl-CoA => Propanoyl-CoA + Acetyl-CoA. Propanoyl-CoA + Acetyl-CoA <=> CoA + 2-Methylacetoacetyl-CoA (R00927, EC 2.3.1.16). Catalysed by acetyl-CoA acyltransferase: Mycsm_04649, Mycsm_04528, Mycsm_04990, Mycsm_05108, Mycsm_02765, Mycsm_01956, Mycsm_04579, Mycsm_02106.
- Acetyl-CoA <=> Acetoacetyl-CoA. 2 Acetyl-CoA <=> CoA + Acetoacetyl-CoA (R00238, EC 2.3.1.16, 2.3.1.9). Catalysed by acetyl-CoA C-acetyltransferase: Mycsm_04462, Mycsm_06602, Mycsm_00198, Mycsm_02093, Mycsm_05286, Mycsm_04632, Mycsm_05492, Mycsm_03299, Mycsm_05756, Mycsm_05808, Mycsm_06644, Mycsm_05358, Mycsm_05820, Mycsm_05090; acetyl-CoA acyltransferase: Mycsm_04649, Mycsm_04528, Mycsm_04990, Mycsm_05108, Mycsm_02765, Mycsm_01956, Mycsm_04579, Mycsm_02106.
- [Dihydrolipoyllysine-residue (2-methylpropanoyl)transferase] S-(2-methylpropanoyl)dihydrolipoyllysine => 2-Methylpropanoyl-CoA + Enzyme N6-(dihydrolipoyl)lysine. 2-Methylpropanoyl-CoA + Enzyme N6-(dihydrolipoyl)lysine <=> CoA + [Dihydrolipoyllysine-residue (2-methylpropanoyl)transferase] S-(2-methylpropanoyl)dihydrolipoyllysine (R02662, EC 2.3.1.168). Catalysed by 2-oxoisovalerate dehydrogenase E2 component (dihydrolipoyl transacylase): Mycsm_04387, Mycsm_01825.
- 2-Methylpropanoyl-CoA => 2-Methylprop-2-enoyl-CoA. 2-Methylpropanoyl-CoA + Acceptor <=> 2-Methylprop-2-enoyl-CoA + Reduced acceptor (R02661, EC 1.3.8.5, 1.3.8.7). Catalysed by acyl-CoA dehydrogenase: Mycsm_05267, Mycsm_04532, Mycsm_00059, Mycsm_01565, Mycsm_04007, Mycsm_04516, Mycsm_04647, Mycsm_00438, Mycsm_04958, Mycsm_00166, Mycsm_04527, Mycsm_01554, Mycsm_04168, Mycsm_01958, Mycsm_00261, Mycsm_06282; short-chain 2-methylacyl-CoA dehydrogenase: Mycsm_04392.
- 2-Methylprop-2-enoyl-CoA => (S)-3-Hydroxyisobutyryl-CoA. 2-Methylprop-2-enoyl-CoA + H2O <=> (S)-3-Hydroxyisobutyryl-CoA (R04224, EC 4.2.1.17). Catalysed by enoyl-CoA hydratase: Mycsm_05094, Mycsm_04385, Mycsm_02894, Mycsm_02194; 3-hydroxyacyl-CoA dehydrogenase / enoyl-CoA hydratase / 3-hydroxybutyryl-CoA epimerase: Mycsm_05491.
- (S)-3-Hydroxyisobutyrate <=> (S)-Methylmalonate semialdehyde. (S)-3-Hydroxyisobutyrate + NAD+ <=> (S)-Methylmalonate semialdehyde + NADH + H+ (R05066, EC 1.1.1.31). Catalysed by 3-hydroxyisobutyrate dehydrogenase: Mycsm_00603, Mycsm_01065, Mycsm_04484.
- (S)-Methylmalonate semialdehyde => Methylmalonate. (S)-Methylmalonate semialdehyde + NAD+ + H2O <=> Methylmalonate + NADH + H+ (R03869, EC 1.2.1.3). Catalysed by aldehyde dehydrogenase (NAD+): Mycsm_00051, Mycsm_02123, Mycsm_05371, Mycsm_05677, Mycsm_04699, Mycsm_02326, Mycsm_03185, Mycsm_00174, Mycsm_04464.
- 3-Methylcrotonyl-CoA <=> 3-Hydroxyisovaleryl-CoA. 3-Hydroxyisovaleryl-CoA <=> 3-Methylcrotonyl-CoA + H2O (R04137, EC 4.2.1.17). Catalysed by enoyl-CoA hydratase: Mycsm_05094, Mycsm_04385, Mycsm_02894, Mycsm_02194; 3-hydroxyacyl-CoA dehydrogenase / enoyl-CoA hydratase / 3-hydroxybutyryl-CoA epimerase: Mycsm_05491.
- Acetoacetate <=> Acetoacetyl-CoA. Succinyl-CoA + Acetoacetate <=> Succinate + Acetoacetyl-CoA (R00410, EC 2.8.3.5). Catalysed by 3-oxoacid CoA-transferase subunit A: Mycsm_06599; 3-oxoacid CoA-transferase subunit B: Mycsm_06600.
- Acetoacetate => Acetoacetyl-CoA. ATP + Acetoacetate + CoA <=> AMP + Diphosphate + Acetoacetyl-CoA (R01357, EC 6.2.1.16). Catalysed by acetoacetyl-CoA synthetase: Mycsm_05831.
- L-Valine <=> 3-Methyl-2-oxobutanoic acid. L-Valine + 2-Oxoglutarate <=> 3-Methyl-2-oxobutanoic acid + L-Glutamate (R01214, EC 2.6.1.42). Catalysed by branched-chain amino acid aminotransferase: Mycsm_03913, Mycsm_00269.
- 2-Methyl-3-oxopropanoate => Propanoyl-CoA. 2-Methyl-3-oxopropanoate + CoA + NAD+ <=> Propanoyl-CoA + CO2 + NADH + H+ (R00922, EC 1.2.1.27). Catalysed by malonate-semialdehyde dehydrogenase (acetylating) / methylmalonate-semialdehyde dehydrogenase: Mycsm_01067, Mycsm_04247.
- L-Isoleucine <=> (S)-3-Methyl-2-oxopentanoic acid. L-Isoleucine + 2-Oxoglutarate <=> (S)-3-Methyl-2-oxopentanoic acid + L-Glutamate (R02199, EC 2.6.1.42). Catalysed by branched-chain amino acid aminotransferase: Mycsm_03913, Mycsm_00269.
- L-3-Aminoisobutanoate <=> (S)-Methylmalonate semialdehyde. L-3-Aminoisobutanoate + 2-Oxoglutarate <=> (S)-Methylmalonate semialdehyde + L-Glutamate (R04188, EC 2.6.1.22). Catalysed by 4-aminobutyrate aminotransferase / (S)-3-amino-2-methylpropionate transaminase / 5-aminovalerate transaminase: Mycsm_02726.

[Modules complete in this genome]
- Propanoyl-CoA metabolism, propanoyl-CoA => succinyl-CoA (M00741)
